Drug metabolism in Staphylococcus aureus M1224
Subsystem of AGORA2 Staphylococcus aureus M1224, a genome-scale metabolic model of Staphylococcus aureus M1224, version 2.01. It holds 7 reactions and 5 genes.

- 5-Aminosalicylic Acid (Mesalamine) [extracellular space] + Acetyl-CoA [cytosol] -> N-Acetyl-5-Aminosalicylic Acid [extracellular space] + CoA [cytosol]. 5-aminosalicylic acid acetylation, encoded by 1169269.3.2600_49.peg.
- O2 [extracellular space] + R788 (Fostamatinib) [extracellular space] -> CO2 [extracellular space] + H+ [cytosol] + phosphate [cytosol] + R406 [extracellular space]. Glycerone Phosphate Phosphohydrolase (Fostamatinib), encoded by 1169269.3.2529.peg.
- Chloramphenicol + H+ + NADPH <-> H2O + NADP+ + Nitrosochloramphenicol in the cytosol. Chloramphenicol Microbiota nitroreduction, encoded by 1169269.3.2422.peg or 1169269.3.2423.peg.
- Clonazepam + 3 H+ + 3 NADPH <-> 7-Aminoclonazepam + 2 H2O + 3 NADP+ in the cytosol. Clonazepam Microbiota nitroreduction, encoded by 1169269.3.2422.peg or 1169269.3.2423.peg.
- Gemcitabine + H2O + H+ -> 2,2-Difluorodeoxyuridine + Ammonium in the cytosol. Cytidine Deaminase (Gemcitabine), encoded by 1169269.3.1462.peg.
- Acetyl-CoA [cytosol] + Isoniazid [extracellular space] <-> N-Acetylisoniazid [extracellular space] + CoA [cytosol]. 5-aminosalicylic acid acetylation, encoded by 1169269.3.2600_49.peg.
- 3 H+ + 3 NADPH + Nitrazepam, Benzalin, Neozepam <-> 7-Amino Nitrozepam + 2 H2O + 3 NADP+ in the cytosol. Nitrazepam Microbiota nitroreduction, encoded by 1169269.3.2422.peg or 1169269.3.2423.peg.